filtered-Reactions.tbl (DriesClose/Validation-PaRMMoSaHN): propanoate fermentation to 2-methylbutanoate
Organism: an organism or community that the file does not name
26 reactions and 9 genes.

1. Succinyl-CoA:acetyl-CoA C-acyltransferase, EC 2.3.1.9, 2.3.1.16
   CoA + 3-Oxoadipyl-CoA -> Acetyl-CoA + Succinyl-CoA  (cytosol)
   Genes: NOEMGP_10645 or NOEMGP_14215 or NOEMGP_15040

2. acetyl-CoA:propanoyl-CoA 2-C-acetyltransferase, EC 2.3.1.9, 2.3.1.16
   Acetyl-CoA + Propionyl-CoA <-> CoA + 2-Methylacetoacetyl-CoA  (cytosol)
   Genes: NOEMGP_10645 or NOEMGP_14215 or NOEMGP_15040

3. Acetyl-CoA:propanoate CoA-transferase, EC 2.8.3.1
   Acetyl-CoA + Propionate <-> Acetate + Propionyl-CoA  (cytosol)
   Genes: NOEMGP_10680

4. rxn03798, EC 2.8.3.1
   Acetate + Lactoyl-CoA <-> H+ + Acetyl-CoA + L-Lactate  (cytosol)
   Genes: NOEMGP_10680

5. butanoyl-CoA:acetyl-CoA C-butanoyltransferase, EC 2.3.1.9, 2.3.1.16
   Acetyl-CoA + Butyryl-CoA <-> CoA + 3-Oxohexanoyl-CoA  (cytosol)
   Genes: NOEMGP_10645 or NOEMGP_14215 or NOEMGP_15040

6. Octanoyl-CoA:acetyl-CoA C-acyltransferase, EC 2.3.1.9, 2.3.1.16
   Acetyl-CoA + Octanoyl-CoA <-> CoA + 3-Oxodecanoyl-CoA  (cytosol)
   Genes: NOEMGP_10645 or NOEMGP_14215 or NOEMGP_15040

7. myristoyl-CoA:acetylCoA C-myristoyltransferase, EC 2.3.1.9, 2.3.1.16
   Acetyl-CoA + Myristoyl-CoA <-> CoA + 3-Oxopalmitoyl-CoA  (cytosol)
   Genes: NOEMGP_10645 or NOEMGP_14215 or NOEMGP_15040

8. Decanoyl-CoA:acetyl-CoA C-acyltransferase, EC 2.3.1.9, 2.3.1.16
   Acetyl-CoA + Decanoyl-CoA <-> CoA + 3-Oxododecanoyl-CoA  (cytosol)
   Genes: NOEMGP_10645 or NOEMGP_14215 or NOEMGP_15040

9. Hexanoyl-CoA:acetyl-CoA C-acyltransferase, EC 2.3.1.9, 2.3.1.16
   Acetyl-CoA + Hexanoyl-CoA <-> CoA + 3-Oxooctanoyl-CoA  (cytosol)
   Genes: NOEMGP_10645 or NOEMGP_14215 or NOEMGP_15040

10. rxn03796, EC 2.3.1.9, 2.3.1.16
   CoA + Benzoyl acetyl-CoA <-> H+ + Acetyl-CoA + Benzoyl-CoA  (cytosol)
   Genes: NOEMGP_10645 or NOEMGP_14215 or NOEMGP_15040

11. Acyl-CoA:acetyl-CoA C-acyltransferase, EC 2.3.1.9, 2.3.1.16
   Acetyl-CoA + Acyl-CoA <-> CoA + 3-Oxoacyl-CoA  (cytosol)
   Genes: NOEMGP_10645 or NOEMGP_14215 or NOEMGP_15040

12. Lauroyl-CoA:acetyl-CoA C-acyltransferase, EC 2.3.1.9, 2.3.1.16
   Acetyl-CoA + Lauroyl-CoA <-> CoA + 3-Oxotetradecanoyl-CoA  (cytosol)
   Genes: NOEMGP_10645 or NOEMGP_14215 or NOEMGP_15040

13. rxn07681, EC 2.3.1.9, 2.3.1.16
   Acetyl-CoA + OPC6-CoA <-> CoA + 3-Oxo-OPC8-CoA  (cytosol)
   Genes: NOEMGP_10645 or NOEMGP_14215 or NOEMGP_15040

14. rxn07685, EC 2.3.1.9, 2.3.1.16
   Acetyl-CoA + OPC4-CoA <-> CoA + 3-Oxo-OPC6-CoA  (cytosol)
   Genes: NOEMGP_10645 or NOEMGP_14215 or NOEMGP_15040

15. rxn07689, EC 2.3.1.9, 2.3.1.16
   Acetyl-CoA + (+)-7-Isojasmonic acid CoA <-> CoA + 3-Oxo-OPC4-CoA  (cytosol)
   Genes: NOEMGP_10645 or NOEMGP_14215 or NOEMGP_15040

16. rxn07727, EC 2.3.1.9, 2.3.1.16
   Acetyl-CoA + (4Z,7Z,10Z,13Z,16Z,19Z)-Docosahexaenoyl-CoA <-> CoA + (6Z,9Z,12Z,15Z,18Z,21Z)-3-Oxotetracosahexa-6,9,12,15,18,21-enoyl-CoA  (cytosol)
   Genes: NOEMGP_10645 or NOEMGP_14215 or NOEMGP_15040

17. rxn07743, EC 2.3.1.9, 2.3.1.16
   Acetyl-CoA + (4Z,7Z,10Z,13Z,16Z)-Docosapentaenoyl-CoA <-> CoA + (6Z,9Z,12Z,15Z,18Z)-3-Oxotetracosapenta-6,9,12,15,18-enoyl-CoA  (cytosol)
   Genes: NOEMGP_10645 or NOEMGP_14215 or NOEMGP_15040

18. 7-methyl-3-oxo-6-octenoyl-CoA:acetyl-CoA C-acyltransferase, EC 2.3.1.9, 2.3.1.16
   CoA + 7-Methyl-3-oxo-6-octenoyl-CoA <-> Acetyl-CoA + 5-Methylhex-4-enoyl-CoA  (cytosol)
   Genes: NOEMGP_10645 or NOEMGP_14215 or NOEMGP_15040

19. 3-methylcrotonyl-CoA:acetyl-CoA C-acyltransferase, EC 2.3.1.9, 2.3.1.16
   CoA + 5-Methyl-3-oxo-4-hexenoyl-CoA <-> H+ + Acetyl-CoA + Dimethylacryloyl-CoA  (cytosol)
   Genes: NOEMGP_10645 or NOEMGP_14215 or NOEMGP_15040

20. lactoyl-CoA:propanoate CoA-transferase, EC 2.8.3.1
   Propionate + Lactoyl-CoA <-> H+ + L-Lactate + Propionyl-CoA  (cytosol)
   Genes: NOEMGP_10680

21. (S)-3-Hydroxybutanoyl-CoA hydro-lyase, EC 4.2.1.150
   (S)-3-Hydroxybutyryl-CoA <-> H2O + Crotonyl-CoA  (cytosol)

22. (3R)-3-Hydroxybutanoyl-CoA hydro-lyase, EC 4.2.1.150
   (R)-3-Hydroxybutanoyl-CoA <-> H2O + Crotonyl-CoA  (cytosol)

23. rxn03874, EC 4.2.1.150
   H+ + H2O + Crotonyl-CoA <-> 3-Hydroxybutanoyl-CoA  (cytosol)

24. 2-methyl-branched-chain-acyl-CoA:NAD+ 2-oxidoreductase, EC 1.3.8.5, 1.3.1.52
   H+ + NADH + Tiglyl-CoA -> NAD + 2-Methylbutyryl-CoA  (cytosol)
   Genes: NOEMGP_08315 or NOEMGP_09935 or NOEMGP_10630 or NOEMGP_10690 or NOEMGP_13935

25. acetyl-CoA C-acyltransferase, putative / 3-ketoacyl-CoA thiolase, putative, EC 2.3.1.9, 2.3.1.16
   CoA + 3alpha,7alpha-Dihydroxy-5beta-24-oxocholestanoyl-CoA -> Propionyl-CoA + Chenodeoxyglycocholoyl-CoA  (cytosol)
   Genes: NOEMGP_10645 or NOEMGP_14215 or NOEMGP_15040

26. 3-ketoacyl-CoA thiolase, EC 2.3.1.9, 2.3.1.16
   CoA + 3-Oxostearoyl-CoA -> H+ + Acetyl-CoA + Palmitoyl-CoA  (cytosol)
   Genes: NOEMGP_10645 or NOEMGP_14215 or NOEMGP_15040

Genes: NOEMGP_10645, NOEMGP_14215, NOEMGP_15040, NOEMGP_10680, NOEMGP_08315, NOEMGP_09935, NOEMGP_10630, NOEMGP_10690, NOEMGP_13935